Gut microbiome atlas model msp_0671, a genome-scale metabolic model of Turicibacter sanguinis 1 (metagenomic species pangenome msp_0671): subsystems with one or two reactions
The model file names no subsystems; reactions are grouped by the subsystem or pathway that their identifiers have in BiGG, VMH, KEGG or MetaCyc, so a group may be only a fragment of its pathway.

1. Pyrophosphate phosphohydrolase, EC 3.6.1.1
   H2O + PPi → 2 Phosphate + 2 H+  (cytosol)
Subsystem: (aminomethyl)phosphonate degradation

1. Acetyl-CoA:orthophosphate acetyltransferase, EC 2.3.1.8
   Phosphate + Acetyl-CoA + H+ ⇌ CoA + Acetylphosphate  (cytosol)
2. ATP:acetate phosphotransferase, EC 2.7.2.1, 2.7.2.15
   ADP + Acetylphosphate → ATP + Acetate + H+  (cytosol)
Subsystem: Taurine and hypotaurine metabolism

1. Superoxide:superoxide oxidoreductase, EC 1.15.1.1
   2 O2- → O2 + H2O2  (cytosol)
Subsystem: superoxide radicals degradation

1. L-Alanine racemase, EC 5.1.1.1
   L-Alanine ⇌ D-Alanine  (cytosol)
2. D-AlanineD-Alanine ligase (ADP-forming), EC 6.3.2.4
   ATP + 2 D-Alanine → ADP + Phosphate + H+ + Ala-Ala  (cytosol)
Subsystem: D-Alanine metabolism

1. GTP 7,8-8,9-dihydrolase, EC 3.5.4.16
   H2O + GTP → Formate + H+ + 7,8-Dihydroneopterin 3'-triphosphate  (cytosol)
Subsystem: superpathway of chorismate metabolism

1. O-Acetyl-L-homoserine acetate-lyase (adding methanethiol), EC 2.5.1.49, 4.2.99.10
   MTTL + O-Acetyl-L-homoserine → Acetate + L-Methionine + H+  (cytosol)
Subsystem: S-methyl-5-thio-alpha-D-ribose 1-phosphate degradation II

1. Phosphoenolpyruvate:glycerone phosphotransferase, EC 2.7.1.121
   Phosphoenolpyruvate + Glycerone → Pyruvate + Glycerone-phosphate  (cytosol)
Subsystem: glycerol degradation V

1. Choline sulfate sulfohydrolase, EC 3.1.6.6
   H2O + Choline sulfate → Sulfate + H+ + Choline  (cytosol)
Subsystem: choline-O-sulfate degradation

1. D-Fructose 6-phosphate:D-glyceraldehyde-3-phosphate glycolaldehyde, EC 2.2.1.1
   D-fructose-6-phosphate + Glyceraldehyde3-phosphate ⇌ D-Xylulose5-phosphate + D-Erythrose4-phosphate  (cytosol)
Subsystem: Carbon fixation in photosynthetic organisms

1. Biotin:CoA ligase (AMP-forming), EC 6.2.1.11, 6.3.4.9, 6.3.4.10, 6.3.4.11, 6.3.4.15
   PPi + Biotinyl-5-AMP → ATP + H+ + BIOT  (cytosol)
2. Biotinyl-5'-AMP:apo-[carboxylase] ligase (AMP-forming), EC 6.3.4.9, 6.3.4.10, 6.3.4.11, 6.3.4.15
   Biotinyl-5-AMP + Apo-[carboxylase] → AMP + Holo-[carboxylase]  (cytosol)
Subsystem: Biotin metabolism

1. (S)-3-Hydroxy-3-methylglutaryl-CoA acetoacetate-lyase, EC 4.1.3.4
   HMG-CoA ⇌ Acetyl-CoA + Acetoacetate  (cytosol)
Subsystem: Synthesis and degradation of ketone bodies

1. 2,3-dihydro-2,3-dihydroxybenzoate:NAD+ oxidoreductase, EC 1.3.1.28
   NAD + 2,3-Dihydroxy-2,3-dihydrobenzoate → NADH + H+ + 2,3-Dihydroxybenzoate  (cytosol)
Subsystem: Biosynthesis of siderophore group nonribosomal peptides

1. UDP galactose:undecaprenyl-phosphate galactose phosphotransferase, EC 2.7.8.6
   UDP-galactose + Undecaprenylphosphate ⇌ UMP + alpha-D-Galactosyl-diphosphoundecaprenol  (cytosol)
Subsystem: succinoglycan biosynthesis

1. D-Gluconate:NAD+ 5-oxidoreductase, EC 1.1.1.69
   NADH + H+ + 5-Dehydrogluconate → NAD + GLCN  (cytosol)
2. D-Gluconate:NADP+ 5-oxidoreductase, EC 1.1.1.69
   NADPH + H+ + 5-Dehydrogluconate → NADP + GLCN  (cytosol)
Subsystem: L-idonate degradation

1. ATP:Sedoheptulose 7-phosphate 1-phosphotransferase, EC 2.7.1.11
   ATP + Sedoheptulose7-phosphate → ADP + Sedoheptulose 1,7-bisphosphate  (cytosol)
Subsystem: sedoheptulose bisphosphate bypass

1. L-Aspartate-4-semialdehyde hydro-lyase (adding pyruvate and, EC 4.2.1.52
   Pyruvate + L-Aspartate4-semialdehyde → 2 H2O + H+ + Dihydrodipicolinate  (cytosol)
Subsystem: L-lysine biosynthesis I

1. 4-Hydroxyphenylacetate:CoA ligase (AMP-forming), EC 6.2.1.30, 6.2.1.-
   ATP + CoA + H+ + 4-Hydroxyphenylacetate → PPi + AMP + 4-Hydroxyphenylacetyl-CoA  (cytosol)
2. 3,4-Dihydroxyphenylethyleneglycol:NAD+ oxidoreductase, EC 1.1.1.1
   NADH + H+ + 3,4-Dihydroxymandelaldehyde → NAD + 3,4-Dihydroxyphenylethyleneglycol  (cytosol)
Subsystem: Tyrosine metabolism

1. Cephalosporin-C acetylhdrolase, EC 3.1.1.41
   H2O + Cephalosporin C → Acetate + H+ + Deacetylcephalosporin C  (cytosol)
Subsystem: Penicillin and cephalosporin biosynthesis

1. (R)-Propane-1,2-diol:NAD+ oxidoreductase, EC 1.1.1.77
   NADH + H+ + D-Lactaldehyde → NAD + (R)-1,2-Propanediol  (cytosol)
Subsystem: methylglyoxal degradation VI

1. O3-Acetyl-L-serine acetate-lyase (adding hydrogen sulfide), EC 2.5.1.47
   O-Acetyl-L-serine + Selenide ⇌ Acetate + H+ + Selenocysteine  (cytosol)
Subsystem: superpathway of seleno-compound metabolism

1. epsilon-Caprolactone lactonohydrolase, EC 3.1.1.17
   H2O + 2-Oxepanone → H+ + 6-Hydroxyhexanoate  (cytosol)
Subsystem: Caprolactam degradation

1. dTDP-4-amino-4,6-dideoxy-D-galactose:2-oxoglutarate aminotransferase, EC 2.6.1.59, 2.6.1.33
   2-Oxoglutarate + dTDP-4-amino-4,6-dideoxy-D-galactose → L-Glutamate + dTDP-4-oxo-6-deoxy-D-glucose  (cytosol)
2. UDP-N-acetylglucosamine:undecaprenylphosphate N-acetylglucosamine -1-phosphate transferase, EC 2.7.8.33
   UDP-N-acetylglucosamine + Undecaprenylphosphate ⇌ UMP + Undecaprenyl diphospho N-acetyl-glucosamine  (cytosol)
Subsystem: enterobacterial common antigen biosynthesis

1. UDP-3-O-(3-hydroxymyristoyl)glucosamine acyltransferase, EC 2.3.1.-
   UDP-3-O-(beta-hydroxymyristoyl)-D-glucosamine + HMA → H+ + UDP-2,3-bis(3-hydroxytetradecanoyl)glucosamine + ACP  (cytosol)
2. UDP-2,3-bis(3-hydroxytetradecanoyl)-beta-D-glucosamine:2,3-bis-(3-, EC 2.4.1.182
   UDP-2,3-bis(3-hydroxytetradecanoyl)glucosamine + Lipid X ⇌ UDP + Lipid A disaccharide  (cytosol)
Subsystem: Lipopolysaccharide biosynthesis

1. 3-Ketolactose galactohydrolase, EC 3.2.1.23
   H2O + 3-Ketolactose → beta-D-Glucose + 3-Keto-beta-D-galactose  (cytosol)
Subsystem: lactose degradation II

1. Selenocystathionine L-homocysteine-lyase (deaminating), EC 4.4.1.8
   H2O + Selenocystathionine → NH3 + Pyruvate + Selenohomocysteine  (cytosol)
2. Hydrogen selenide:NADP+ oxidoreductase, EC 1.8.1.-
   3 NADPH + 3 H+ + Selenite → 3 H2O + 3 NADP + Selenide  (cytosol)
Subsystem: Selenocompound metabolism

1. 2-Hydroxy-6-oxoocta-2,4,7-trienoate formylhydrolase, EC 3.7.1.9
   H2O + 2-Hydroxy-6-oxoocta-2,4,7-trienoate → H+ + Acrylate + Oxopent-4-enoate  (cytosol)
2. phenylacetonitrile aminohydrolase, EC 3.5.5.1
   NH3 + PACT → 2 H2O + H+ + Benzyl cyanide  (cytosol)
Subsystem: Styrene degradation

1. rxn03796, EC 2.3.1.16, 2.3.1.-
   CoA + Benzoyl acetyl-CoA → Acetyl-CoA + Benzoyl-CoA  (cytosol)
Subsystem: Ethylbenzene degradation

1. UDP-N-acetyl-D-mannosamine:N-acetyl-beta-D-, EC 2.4.1.187
   UDP-N-acetyl-D-mannosamine + Undecaprenyl diphospho N-acetyl-glucosamine ⇌ UDP + N-Acetyl-beta-D-mannosaminyl-1,4-N-acetyl-D- glucosaminyldiphosphoundecaprenol  (cytosol)
Subsystem: poly(ribitol phosphate) wall teichoic acid biosynthesis I (B. subtilis)

1. (3S)-3-Hydroxyacyl-CoA:NAD+ oxidoreductase, EC 1.1.1.35
   NADH + H+ + Benzoylsuccinyl-CoA → NAD + (Hydroxymethylphenyl)succinyl-CoA  (cytosol)
Subsystem: Toluene degradation

1. (S)-3-Hydroxybutanoyl-CoA:NADP+ oxidoreductase, EC 1.1.1.157
   NADPH + H+ + Acetoacetyl-CoA → NADP + 3-Hydroxybutanoyl-CoA  (cytosol)
Subsystem: acetyl-CoA fermentation to butanoate II

1. FMNH2:NADP+ oxidoreductase, EC 1.5.1.29
   NADPH + FMN + H+ → NADP + FMNH2  (cytosol)
Subsystem: Butirosin and neomycin biosynthesis

1. 2-Hydroxy-5-methyl-cis,cis-muconic-semialdehyde formylhydrolase, EC 3.7.1.9
   H2O + 2-Hydroxy-5-methyl-cis,cis-muconic semialdehyde → Formate + H+ + 2-Hydroxy-cis-hex-2,4-dienoate  (cytosol)
Subsystem: Xylene degradation

1. Aldehyde:NAD+ oxidoreductase, EC 1.2.1.3
   H2O + NAD + Perillaldehyde → NADH + 2 H+ + Perillic acid  (cytosol)
2. 4-isopropenyl-7-methyloxepan-2-one lactonohydrolase, EC 3.1.1.83
   H2O + (4S,7R)-4-Isopropenyl-7-methyl-2-oxo-oxepanone → (3S)-6-Hydroxy-3-isopropenyl-heptanoate  (cytosol)
Subsystem: Limonene and pinene degradation

1. sedoheptulose-7-phosphate:D-glyceraldehyde-3-phosphate, EC 2.2.1.1
   ribose-5-phosphate + Aminofructose 6-phosphate → Sedoheptulose7-phosphate + Iminoerythrose 4-phosphate  (cytosol)
Subsystem: Biosynthesis of ansamycins

1. aryl-ester hydrolase, EC 3.1.1.2
   Acetate + Quinol → H2O + 4-Hydroxyphenylacetate  (cytosol)
Subsystem: Bisphenol degradation

1. alcohol:NAD+ oxidoreductase, EC 1.1.1.1
   NADH + H+ + 1-Naphthaldehyde → NAD + 1-Naphthalenemethanol  (cytosol)
2. alcohol:NAD+ oxidoreductase, EC 1.1.1.1
   NADH + H+ + 2-Naphthaldehyde → NAD + (2-Naphthyl)methanol  (cytosol)
Subsystem: Naphthalene degradation

1. Glutathione: 5-HPETE oxidoreductase, EC 1.11.1.9
   2 GSH + 5(S)-HPETE → H2O + Oxidized glutathione + 5-HETE  (cytosol)
2. Glutathione: 15-HPETE oxidoreductase, EC 1.11.1.9
   2 GSH + 15(S)-HPETE → H2O + Oxidized glutathione + 15(S)-HETE  (cytosol)
Subsystem: Arachidonic acid metabolism

1. S-adenosyl-L-methionine:precorrin-1 C-methyltransferase, EC 2.1.1.107
   S-Adenosyl-homocysteine + H+ + Precorrin 2 → S-Adenosyl-L-methionine + Precorrin 1  (cytosol)
2. S-adenosyl-L-methionine:uroporphyrinogen-III C-methyltransferase, EC 2.1.1.107
   S-Adenosyl-homocysteine + H+ + Precorrin 1 → S-Adenosyl-L-methionine + UroporphyrinogenIII  (cytosol)
Subsystem: adenosylcobalamin biosynthesis II (aerobic)

1. S-adenosyl-L-methionine:sarcosine N-methyltransferase, EC 2.1.1.156, 2.1.1.157
   S-Adenosyl-L-methionine + Sarcosine → S-Adenosyl-homocysteine + H+ + Dimethylglycine  (cytosol)
2. S-adenosyl-L-methionine:N,N-dimethylglycine N-methyltransferase, EC 2.1.1.157
   S-Adenosyl-homocysteine + H+ + BET → S-Adenosyl-L-methionine + Dimethylglycine  (cytosol)
Subsystem: glycine betaine biosynthesis IV (from glycine)

1. 5,6,7,8-tetrahydropteridine:NADH+ oxidoreductase, EC 1.5.1.34
   NAD + Tetrahydropteridine → NADH + H+ + Dihydropteridine  (cytosol)
2. 5,6,7,8-tetrahydropteridine:NADPH+ oxidoreductase, EC 1.5.1.34
   NADP + Tetrahydropteridine → NADPH + H+ + Dihydropteridine  (cytosol)
Subsystem: tetrahydropteridine recycling

1. primary_alcohol:NAD+ oxidoreductase, EC 1.1.1.1, 1.1.1.71
   NADH + H+ + RCHO → NAD + 1-Alcohol  (cytosol)
2. Rubredoxin:NAD+ oxidoreductase, EC 1.18.1.1, 1.18.1.4
   NAD + Reduced rubredoxin ⇌ NADH + H+ + Oxidized rubredoxin  (cytosol)
Subsystem: Fatty Acid Degradation

1. Hydrogen:NAD+ oxidoreductase, EC 1.12.1.2
   NAD + H2 → NADH + H+  (cytosol)
Subsystem: hydrogen oxidation II (aerobic, NAD)

1. GDPmannose:dolichyl-phosphate O-beta-D-mannosyltransferase, EC 2.4.1.83
   GDP-mannose + Dolichyl phosphate ⇌ GDP + Dolichyl phosphate D-mannose  (cytosol)
Subsystem: N-Glycan biosynthesis

1. S-(5-deoxy-D-ribos-5-yl)-L-homocysteine homocysteine-lyase, EC 4.4.1.21
   S-Ribosylhomocysteine → Homocysteine + 4-5-dihydroxy-2-3-pentanedione  (cytosol)
Subsystem: S-adenosyl-L-methionine cycle I

1. Acetyl-CoA:1-alkyl-sn-glycero-3-phosphate 2-O-acetyltransferase, EC 2.3.1.51
   Acyl-CoA + 1-Alkyl-sn-glycero-3-phosphate → CoA + 2-Acyl-1-alkyl-sn-glycero-3-phosphate  (cytosol)
2. Lysoplasmalogen ethanolamine phosphohydrolase, EC 3.1.4.-
   H2O + H+ + 1-Alkenylglycerophosphoethanolamine → Phosphoethanolamine + 1-(1-Alkenyl)-sn-glycerol  (cytosol)
Subsystem: Ether lipid metabolism

1. N-Acetyl-D-galactosaminyl-(N-acetylneuraminyl)-D-galactosyl-D-, EC 3.2.1.52
   H2O + GM2 → N-Acetyl-D-chondrosamine + GM3  (cytosol)
Subsystem: Glycosphingolipid biosynthesis - ganglio series

1. hydrogen:NADP+ oxidoreductase, EC 1.12.1.2
   NADP + H2 → NADPH + H+  (cytosol)
Subsystem: hydrogen oxidation III (anaerobic, NADP)

1. rxn07456, EC 6.3.5.5
   2 ATP + NH3 + H2CO3 → 2 ADP + Phosphate + H+ + Carbamoylphosphate  (cytosol)
Subsystem: UREA CYCLE

1. D-Ala-D-Ala dipeptidase, EC 3.4.13.22, 3.4.17.14
   H2O + Ala-Ala ⇌ 2 D-Alanine  (cytosol)
Subsystem: vancomycin resistance I

1. rxn07468, EC 1.14.99.-
   Dehydrosqualene → 6 H+ + 4,4'-Diaponeurosporene  (cytosol)
Subsystem: Carotenoid biosynthesis

1. rxn07573, EC 1.1.1.-
   NADPH + H+ + 3-Oxostearoyl-CoA → NADP + 3-Hydroxystearoyl-CoA  (cytosol)
Subsystem: Biosynthesis of unsaturated fatty acids

1. 7-methyl-3-oxo-6-octenoyl-CoA:acetyl-CoA C-acyltransferase, EC 2.3.1.16
   CoA + 7-Methyl-3-oxo-6-octenoyl-CoA → Acetyl-CoA + 5-Methylhex-4-enoyl-CoA  (cytosol)
2. 3-methylcrotonyl-CoA:acetyl-CoA C-acyltransferase, EC 2.3.1.16
   CoA + 5-Methyl-3-oxo-4-hexenoyl-CoA → Acetyl-CoA + Dimethylacryloyl-CoA  (cytosol)
Subsystem: Geraniol degradation

1. 2-Oxogluterate dehydrogenase, EC 1.2.4.2, 1.8.1.4, 2.3.1.61
   NAD + CoA + 2-Oxoglutarate → NADH + CO2 + Succinyl-CoA  (cytosol)
Subsystem: superpathway of cytosolic glycolysis (plants), pyruvate dehydrogenase and TCA cycle

1. enoyl-[acyl-carrier-protein] reductase (NADH) (n-C16:0), EC 1.3.1.9
   NADH + H+ + (2E)-Hexadecenoyl-[acp] → NAD + Palmitoyl-ACP  (cytosol)
2. fatty-acyl-ACP hydrolase, EC 3.1.2.14
   H2O + Palmitoyl-ACP → H+ + Palmitate + ACP  (cytosol)
Subsystem: superpathway of fatty acid biosynthesis II (plant)

1. D-lactate dehydrogenase, EC 1.1.2.4
   D-Lactate + Ubiquinone-8 → Pyruvate + Ubiquinol-8  (cytosol)
Subsystem: superpathway of methylglyoxal degradation

1. Spermidine acetyltransferase, EC 2.3.1.57
   Acetyl-CoA + Spermidine → CoA + H+ + N1-Acetylspermidine  (cytosol)
Subsystem: spermine and spermidine degradation I

1. stearoyl-glycerol-3-phosphate O-acyltransferase, EC 2.3.1.15
   Glycerol-3-phosphate + strcoa → CoA + 1-octadecanoyl-sn-glycerol 3-phosphate  (cytosol)
Subsystem: superpathway of phospholipid biosynthesis I (bacteria)

1. aldophosphamide:glutathione R-transferase, EC 2.5.1.18
   GSH + Aldophosphamide ⇌ H2O + 4-Glutathionyl cyclophosphamide  (cytosol)
2. Monoethylglycinexylidide amidohydrolase, EC 3.1.1.1
   H2O + Monoethylglycinexylidide ⇌ H+ + 2,6-DMA + N-Ethylglycine  (cytosol)
Subsystem: Drug metabolism - cytochrome P450

1. Glutathione S-transferase, EC 2.5.1.18
   GSH + R-CN ⇌ H+ + HCN + R-S-Glutathione  (cytosol)
Subsystem: Fluorobenzoate degradation

1. acetyl-CoA:demethylphosphinothricin N-acetyltransferase, EC 2.3.1.-, 2.3.1.183
   Acetyl-CoA + Demethylphosphinothricin ⇌ CoA + N-Adpt  (cytosol)
Subsystem: Phosphonate and phosphinate metabolism

1. S-sulfanylglutathione:oxygen oxidoreductase, EC 1.13.11.18
   H2O + O2 + S-Sulfanylglutathione → GSH + Sulfite  (cytosol)
Subsystem: sulfide oxidation III (persulfide dioxygenase)

1. 2-dehydro-L-idonate:NADP+ 5-oxidoreductase, EC 1.1.1.274
   NADP + L-Sorbosonate ⇌ NADPH + H+ + 2,5-diketo-D-gluconate  (cytosol)
Subsystem: ketogluconate metabolism

1. ATP synthase (four protons for one ATP) (periplasm), EC 3.6.3.14, 7.1.2.2
   ADP [cytosol] + Phosphate [cytosol] + 4 H+ [extracellularC] → H2O [cytosol] + ATP [cytosol] + 3 H+ [cytosol]
Subsystem: ATP biosynthesis

1. 4-Methyl-2-oxopentanoate:NAD+ oxidoreductase, EC 1.2.1.25
   ADP + Phosphate + Isovaleryl-CoA → ATP + CoA + Isovaleric acid  (cytosol)
Subsystem: L-leucine degradation I